Pathway: Fructose and mannose metabolism - Rickettsia canadensis McKiel
KEGG pathway rcm00051
Organism: Rickettsia canadensis McKiel (Prokaryotes > Bacteria > Alphaproteobacteria > Rickettsia)
Projected from a reference pathway through KEGG orthologs, so not all of it need apply to this organism.
Class: Metabolism > Carbohydrate metabolism

GDP-Man biosynthesis, Man => GDP-Man (module M01015, partly present)
(1) D-Mannose => D-Mannose 6-phosphate. Reaction R01326. No gene is listed for this step.
(2) D-Mannose 6-phosphate <=> D-Mannose 1-phosphate (R01818, EC 5.4.2.8). Catalysed by phosphomannomutase: A1E_02950.
(3) D-Mannose 1-phosphate => GDP-mannose. GTP + D-Mannose 1-phosphate <=> Diphosphate + GDP-mannose (R00885, EC 2.7.7.13). Catalysed by mannose-1-phosphate guanylyltransferase: A1E_04520.
